Salmonella_FBA (paus-5/FBA_with_cobra): Glycerophospholipid metabolism (part 2 of 2)
Organism: Salmonella enterica subsp. enterica serovar Typhimurium str. LT2
228 reactions and 25 genes.
The model file names no subsystems; reactions are grouped by the subsystem or pathway that their identifiers have in BiGG, VMH, KEGG or MetaCyc, so a group may be only a fragment of its pathway.

reaction | equation | compartment | EC | gene rule | PMID
LPLIPAL2A181: Lysophospholipase L2 2 acylglycerophosphotidate n C181 | 2-octadec-11-enoyl-sn-glycerol-3-phosphate + H2O => Glycerol-3-phosphate + 2 H + octadecenoate-n-C181 | cytoplasm | - | pldB | -
2AGPEAT181: 2 acyl glycerophospho ethanolamine acyltransferase n C181 | 2-Acyl-sn-glycero-3-phosphoethanolamine-n-C181 + ATP + octadecenoate-n-C181 => AMP + phosphatidylethanolamine-dioctadec-11-enoyl-n-C181 + Diphosphate | cytoplasm | - | aas | -
2AGPGAT181: 2 acyl glycerophospho glycerol acyltransferase n C181 | 2-Acyl-sn-glycero-3-phosphoglycerol-n-C181 + ATP + octadecenoate-n-C181 => AMP + Phosphatidylglycerol-dioctadec-11-enoyl-n-C181 + Diphosphate | cytoplasm | - | aas | -
LPLIPAL2E120: Lysophospholipase L2 2 acylglycerophosphoethanolamine n C120 | 2-Acyl-sn-glycero-3-phosphoethanolamine-n-C120 + H2O => Dodecanoate-n-C120 + sn-Glycero-3-phosphoethanolamine + H | cytoplasm | - | pldB | -
LPLIPAL2E140: Lysophospholipase L2 2 acylglycerophosphoethanolamine n C140 | 2-Acyl-sn-glycero-3-phosphoethanolamine-n-C140 + H2O => sn-Glycero-3-phosphoethanolamine + H + tetradecanoate-n-C140 | cytoplasm | - | pldB | -
LPLIPAL2E141: Lysophospholipase L2 2 acylglycerophosphoethanolamine n C141 | 2-Acyl-sn-glycero-3-phosphoethanolamine-n-C141 + H2O => sn-Glycero-3-phosphoethanolamine + H + tetradecenoate-n-C141 | cytoplasm | - | pldB | -
LPLIPAL2E160: Lysophospholipase L2 2 acylglycerophosphoethanolamine n C160 | 2-Acyl-sn-glycero-3-phosphoethanolamine-n-C160 + H2O => sn-Glycero-3-phosphoethanolamine + H + Hexadecanoate-n-C160 | cytoplasm | 3.1.1.5 | pldB | -
LPLIPAL2E161: Lysophospholipase L2 2 acylglycerophosphoethanolamine n C161 | 2-Acyl-sn-glycero-3-phosphoethanolamine-n-C161 + H2O => sn-Glycero-3-phosphoethanolamine + H + Hexadecenoate-n-C161 | cytoplasm | - | pldB | -
LPLIPAL2E180: Lysophospholipase L2 2 acylglycerophosphoethanolamine n C180 | 2-Acyl-sn-glycero-3-phosphoethanolamine-n-C180 + H2O => sn-Glycero-3-phosphoethanolamine + H + octadecanoate-n-C180 | cytoplasm | 3.1.1.5 | pldB | -
LPLIPAL2E181: Lysophospholipase L2 2 acylglycerophosphoethanolamine n C181 | 2-Acyl-sn-glycero-3-phosphoethanolamine-n-C181 + H2O => sn-Glycero-3-phosphoethanolamine + H + octadecenoate-n-C181 | cytoplasm | - | pldB | -
LPLIPAL2G120: Lysophospholipase L2 2 acylglycerophosphoglycerol n C120 | 2-Acyl-sn-glycero-3-phosphoglycerol-n-C120 + H2O => Dodecanoate-n-C120 + Glycerophosphoglycerol + H | cytoplasm | - | pldB | -
LPLIPAL2G140: Lysophospholipase L2 2 acylglycerophosphoglycerol n C140 | 2-Acyl-sn-glycero-3-phosphoglycerol-n-C140 + H2O => Glycerophosphoglycerol + H + tetradecanoate-n-C140 | cytoplasm | - | pldB | -
LPLIPAL2G141: Lysophospholipase L2 2 acylglycerophosphoglycerol n C141 | 2-Acyl-sn-glycero-3-phosphoglycerol-n-C141 + H2O => Glycerophosphoglycerol + H + tetradecenoate-n-C141 | cytoplasm | - | pldB | -
LPLIPAL2G160: Lysophospholipase L2 2 acylglycerophosphoglycerol n C160 | 2-Acyl-sn-glycero-3-phosphoglycerol-n-C160 + H2O => Glycerophosphoglycerol + H + Hexadecanoate-n-C160 | cytoplasm | - | pldB | -
LPLIPAL2G161: Lysophospholipase L2 2 acylglycerophosphoglycerol n C161 | 2-Acyl-sn-glycero-3-phosphoglycerol-n-C161 + H2O => Glycerophosphoglycerol + H + Hexadecenoate-n-C161 | cytoplasm | - | pldB | -
LPLIPAL2G180: Lysophospholipase L2 2 acylglycerophosphoglycerol n C180 | 2-Acyl-sn-glycero-3-phosphoglycerol-n-C180 + H2O => Glycerophosphoglycerol + H + octadecanoate-n-C180 | cytoplasm | - | pldB | -
LPLIPAL2G181: Lysophospholipase L2 2 acylglycerophosphoglycerol n C181 | 2-Acyl-sn-glycero-3-phosphoglycerol-n-C181 + H2O => Glycerophosphoglycerol + H + octadecenoate-n-C181 | cytoplasm | - | pldB | -
PGPP120pp: phosphatidylglycerol phosphate phosphatase periplasm n C140 | H2O + Phosphatidylglycerophosphate-didodecanoyl-n-C120 => Phosphatidylglycerol-didodecanoyl-n-C120 + Phosphate | periplasm | 3.1.3.27 | pgpB or pgpA | -
CLPNS120pp: cardiolipin synthase periplasmic n C120 | 2 Phosphatidylglycerol-didodecanoyl-n-C120 <=> cardiolipin-tetradodecanoyl-n-C120 + Glycerol | periplasm | - | cls or ybhO | -
CLPNH120pp: cardiolipin hydrolase periplasm n C120 | cardiolipin-tetradodecanoyl-n-C120 + H2O => H + 1-2-didodecanoyl-sn-glycerol-3-phosphate + Phosphatidylglycerol-didodecanoyl-n-C120 | periplasm | - | - | -
PAPA120pp: Phosphatidate phosphatase periplasmic n C120 | H2O + 1-2-didodecanoyl-sn-glycerol-3-phosphate => 1-2-Diacyl-sn-glycerol-didodecanoyl-n-C120 + Phosphate | periplasm | - | pgpB | -
PLIPA1A120pp: Phospholipase A1 phosphatidate n C120  periplasm | H2O + 1-2-didodecanoyl-sn-glycerol-3-phosphate => 2-dodecanoyl-sn-glycerol-3-phosphate + Dodecanoate-n-C120 | periplasm | 3.1.1.32 | pldA | -
PLIPA2A120pp: Phospholipase A2 phosphatidate n C120  periplasm | H2O + 1-2-didodecanoyl-sn-glycerol-3-phosphate => 1-dodecanoyl-sn-glycerol-3-phosphate + Dodecanoate-n-C120 + H | periplasm | 3.1.1.4 | pldA | -
LPLIPAL1A120pp: Lysophospholipase L1 2 acylglycerophosphotidate n C120  periplasm | 1-dodecanoyl-sn-glycerol-3-phosphate + H2O => Dodecanoate-n-C120 + Glycerol-3-phosphate + H | periplasm | 3.1.1.5 | tesA | -
PLIPA1G120pp: Phospholipase A1 phosphatidylglycerol n C120  periplasm | H2O + Phosphatidylglycerol-didodecanoyl-n-C120 => 2-Acyl-sn-glycero-3-phosphoglycerol-n-C120 + Dodecanoate-n-C120 + H | periplasm | - | pldA | -
PLIPA2G120pp: Phospholipase A2 phosphatidylglycerol n C120  periplasm | H2O + Phosphatidylglycerol-didodecanoyl-n-C120 => 1-Acyl-sn-glycero-3-phosphoglycerol-n-C120 + Dodecanoate-n-C120 + H | periplasm | - | pldA | -
LPLIPAL1G120pp: Lysophospholipase L1 2 acylglycerophosphoglycerol n C120  periplasm | 1-Acyl-sn-glycero-3-phosphoglycerol-n-C120 + H2O => Dodecanoate-n-C120 + Glycerophosphoglycerol + H | periplasm | - | tesA | -
GPDDA4pp: Glycerophosphodiester phosphodiesterase Glycerophosphoglycerol | Glycerophosphoglycerol + H2O => Glycerol-3-phosphate + Glycerol + H | periplasm | 3.1.4.46 | glpQ | -
CLPNS140pp: cardiolipin synthase periplasmic n C140 | 2 Phosphatidylglycerol-ditetradecanoyl-n-C140 <=> cardiolipin-tetratetradecanoyl-n-C140 + Glycerol | periplasm | - | cls or ybhO | -
CLPNH140pp: cardiolipin hydrolase periplasm n C140 | cardiolipin-tetratetradecanoyl-n-C140 + H2O => H + 1-2-ditetradecanoyl-sn-glycerol-3-phosphate + Phosphatidylglycerol-ditetradecanoyl-n-C140 | periplasm | - | - | -
PAPA140pp: Phosphatidate phosphatase periplasmic n C140 | H2O + 1-2-ditetradecanoyl-sn-glycerol-3-phosphate => 1-2-Diacyl-sn-glycerol-ditetradecanoyl-n-C140 + Phosphate | periplasm | - | pgpB | -
PLIPA1A140pp: Phospholipase A1 phosphatidate n C140  periplasm | H2O + 1-2-ditetradecanoyl-sn-glycerol-3-phosphate => 2-tetradecanoyl-sn-glycerol-3-phosphate + tetradecanoate-n-C140 | periplasm | 3.1.1.32 | pldA | -
PLIPA2A140pp: Phospholipase A2 phosphatidate n C140  periplasm | H2O + 1-2-ditetradecanoyl-sn-glycerol-3-phosphate => 1-tetradecanoyl-sn-glycerol-3-phosphate + H + tetradecanoate-n-C140 | periplasm | 3.1.1.4 | pldA | -
LPLIPAL1A140pp: Lysophospholipase L1 2 acylglycerophosphotidate n C140  periplasm | 1-tetradecanoyl-sn-glycerol-3-phosphate + H2O => Glycerol-3-phosphate + H + tetradecanoate-n-C140 | periplasm | 3.1.1.5 | tesA | -
PLIPA1G140pp: Phospholipase A1 phosphatidylglycerol n C140  periplasm | H2O + Phosphatidylglycerol-ditetradecanoyl-n-C140 => 2-Acyl-sn-glycero-3-phosphoglycerol-n-C140 + H + tetradecanoate-n-C140 | periplasm | - | pldA | -
PLIPA2G140pp: Phospholipase A2 phosphatidylglycerol n C140  periplasm | H2O + Phosphatidylglycerol-ditetradecanoyl-n-C140 => 1-Acyl-sn-glycero-3-phosphoglycerol-n-C140 + H + tetradecanoate-n-C140 | periplasm | - | pldA | -
LPLIPAL1G140pp: Lysophospholipase L1 2 acylglycerophosphoglycerol n C140  periplasm | 1-Acyl-sn-glycero-3-phosphoglycerol-n-C140 + H2O => Glycerophosphoglycerol + H + tetradecanoate-n-C140 | periplasm | - | tesA | -
CLPNS141pp: cardiolipin synthase periplasmic n C141 | 2 Phosphatidylglycerol-ditetradec-7-enoyl-n-C141 <=> cardiolipin-tetratetradec-7-enoyl-n-C141 + Glycerol | periplasm | - | cls or ybhO | -
CLPNH141pp: cardiolipin hydrolase periplasm n C141 | cardiolipin-tetratetradec-7-enoyl-n-C141 + H2O => H + 1-2-ditetradec-7-enoyl-sn-glycerol-3-phosphate + Phosphatidylglycerol-ditetradec-7-enoyl-n-C141 | periplasm | - | - | -
PAPA141pp: Phosphatidate phosphatase periplasmic n C141 | H2O + 1-2-ditetradec-7-enoyl-sn-glycerol-3-phosphate => 1-2-Diacyl-sn-glycerol-ditetradec-7-enoyl-n-C141 + Phosphate | periplasm | - | pgpB | -
PLIPA1A141pp: Phospholipase A1 phosphatidate n C141  periplasm | H2O + 1-2-ditetradec-7-enoyl-sn-glycerol-3-phosphate => 2-tetradec-7-enoyl-sn-glycerol-3-phosphate + tetradecenoate-n-C141 | periplasm | 3.1.1.32 | pldA | -
PLIPA2A141pp: Phospholipase A2 phosphatidate n C141  periplasm | H2O + 1-2-ditetradec-7-enoyl-sn-glycerol-3-phosphate => 1-tetradec-7-enoyl-sn-glycerol-3-phosphate + H + tetradecenoate-n-C141 | periplasm | 3.1.1.4 | pldA | -
LPLIPAL1A141pp: Lysophospholipase L1 2 acylglycerophosphotidate n C141  periplasm | 1-tetradec-7-enoyl-sn-glycerol-3-phosphate + H2O => Glycerol-3-phosphate + H + tetradecenoate-n-C141 | periplasm | 3.1.1.5 | tesA | -
PLIPA1G141pp: Phospholipase A1 phosphatidylglycerol n C141  periplasm | H2O + Phosphatidylglycerol-ditetradec-7-enoyl-n-C141 => 2-Acyl-sn-glycero-3-phosphoglycerol-n-C141 + H + tetradecenoate-n-C141 | periplasm | - | pldA | -
PLIPA2G141pp: Phospholipase A2 phosphatidylglycerol n C141  periplasm | H2O + Phosphatidylglycerol-ditetradec-7-enoyl-n-C141 => 1-Acyl-sn-glycero-3-phosphoglycerol-n-C141 + H + tetradecenoate-n-C141 | periplasm | - | pldA | -
LPLIPAL1G141pp: Lysophospholipase L1 2 acylglycerophosphoglycerol n C141  periplasm | 1-Acyl-sn-glycero-3-phosphoglycerol-n-C141 + H2O => Glycerophosphoglycerol + H + tetradecenoate-n-C141 | periplasm | - | tesA | -
CLPNS160pp: cardiolipin synthase periplasmic n C160 | 2 Phosphatidylglycerol-dihexadecanoyl-n-C160 <=> cardiolipin-tetrahexadecanoyl-n-C160 + Glycerol | periplasm | - | cls or ybhO | -
CLPNH160pp: cardiolipin hydrolase periplasm n C160 | cardiolipin-tetrahexadecanoyl-n-C160 + H2O => H + 1-2-dihexadecanoyl-sn-glycerol-3-phosphate + Phosphatidylglycerol-dihexadecanoyl-n-C160 | periplasm | - | - | -
PAPA160pp: Phosphatidate phosphatase periplasmic n C160 | H2O + 1-2-dihexadecanoyl-sn-glycerol-3-phosphate => 1-2-Diacyl-sn-glycerol-dihexadecanoyl-n-C160 + Phosphate | periplasm | 3.1.3.4 | pgpB | -
PLIPA1A160pp: Phospholipase A1 phosphatidate n C160  periplasm | H2O + 1-2-dihexadecanoyl-sn-glycerol-3-phosphate => 2-hexadecanoyl-sn-glycerol-3-phosphate + Hexadecanoate-n-C160 | periplasm | 3.1.1.32 | pldA | -
PLIPA2A160pp: Phospholipase A2 phosphatidate n C160  periplasm | H2O + 1-2-dihexadecanoyl-sn-glycerol-3-phosphate => 1-hexadecanoyl-sn-glycerol-3-phosphate + H + Hexadecanoate-n-C160 | periplasm | 3.1.1.4 | pldA | -
LPLIPAL1A160pp: Lysophospholipase L1 2 acylglycerophosphotidate n C160  periplasm | 1-hexadecanoyl-sn-glycerol-3-phosphate + H2O => Glycerol-3-phosphate + H + Hexadecanoate-n-C160 | periplasm | 3.1.1.5 | tesA | -
PLIPA1G160pp: Phospholipase A1 phosphatidylglycerol n C160  periplasm | H2O + Phosphatidylglycerol-dihexadecanoyl-n-C160 => 2-Acyl-sn-glycero-3-phosphoglycerol-n-C160 + H + Hexadecanoate-n-C160 | periplasm | - | pldA | -
PLIPA2G160pp: Phospholipase A2 phosphatidylglycerol n C160  periplasm | H2O + Phosphatidylglycerol-dihexadecanoyl-n-C160 => 1-Acyl-sn-glycero-3-phosphoglycerol-n-C160 + H + Hexadecanoate-n-C160 | periplasm | - | pldA | -
LPLIPAL1G160pp: Lysophospholipase L1 2 acylglycerophosphoglycerol n C160  periplasm | 1-Acyl-sn-glycero-3-phosphoglycerol-n-C160 + H2O => Glycerophosphoglycerol + H + Hexadecanoate-n-C160 | periplasm | - | tesA | -
ALPATG160pp: apolipoprotein N acyltransferase phosphatidylglycerol periplasm | Braun apolipoprotein + Phosphatidylglycerol-dihexadecanoyl-n-C160 => 2-Acyl-sn-glycero-3-phosphoglycerol-n-C160 + lipoprotein | periplasm | - | lnt and lpp | -
CLPNS161pp: cardiolipin synthase periplasmic n C161 | 2 Phosphatidylglycerol-dihexadec-9-enoyl-n-C161 <=> cardiolipin-tetrahexadec-9-enoyl-n-C161 + Glycerol | periplasm | - | cls or ybhO | -
CLPNH161pp: cardiolipin hydrolase periplasm n C161 | cardiolipin-tetrahexadec-9-enoyl-n-C161 + H2O => H + 1-2-dihexadec-9-enoyl-sn-glycerol-3-phosphate + Phosphatidylglycerol-dihexadec-9-enoyl-n-C161 | periplasm | - | - | -
PAPA161pp: Phosphatidate phosphatase periplasmic n C161 | H2O + 1-2-dihexadec-9-enoyl-sn-glycerol-3-phosphate => 1-2-Diacyl-sn-glycerol-dihexadec-9-enoyl-n-C161 + Phosphate | periplasm | - | pgpB | -
PLIPA1A161pp: Phospholipase A1 phosphatidate n C161  periplasm | H2O + 1-2-dihexadec-9-enoyl-sn-glycerol-3-phosphate => 2-hexadec-9-enoyl-sn-glycerol-3-phosphate + Hexadecenoate-n-C161 | periplasm | - | pldA | -
PLIPA2A161pp: Phospholipase A2 phosphatidate n C161  periplasm | H2O + 1-2-dihexadec-9-enoyl-sn-glycerol-3-phosphate => 1-hexadec-9-enoyl-sn-glycerol-3-phosphate + H + Hexadecenoate-n-C161 | periplasm | - | pldA | -
LPLIPAL1A161pp: Lysophospholipase L1 2 acylglycerophosphotidate n C161  periplasm | 1-hexadec-9-enoyl-sn-glycerol-3-phosphate + H2O => Glycerol-3-phosphate + H + Hexadecenoate-n-C161 | periplasm | - | tesA | -
PLIPA1G161pp: Phospholipase A1 phosphatidylglycerol n C161  periplasm | H2O + Phosphatidylglycerol-dihexadec-9-enoyl-n-C161 => 2-Acyl-sn-glycero-3-phosphoglycerol-n-C161 + H + Hexadecenoate-n-C161 | periplasm | - | pldA | -
PLIPA2G161pp: Phospholipase A2 phosphatidylglycerol n C161  periplasm | H2O + Phosphatidylglycerol-dihexadec-9-enoyl-n-C161 => 1-Acyl-sn-glycero-3-phosphoglycerol-n-C161 + H + Hexadecenoate-n-C161 | periplasm | - | pldA | -
LPLIPAL1G161pp: Lysophospholipase L1 2 acylglycerophosphoglycerol n C161  periplasm | 1-Acyl-sn-glycero-3-phosphoglycerol-n-C161 + H2O => Glycerophosphoglycerol + H + Hexadecenoate-n-C161 | periplasm | - | tesA | -
CLPNS180pp: cardiolipin synthase periplasmic n C180 | 2 Phosphatidylglycerol-dioctadecanoyl-n-C180 <=> cardiolipin-tetraoctadecanoyl-n-C180 + Glycerol | periplasm | - | cls or ybhO | -
CLPNH180pp: cardiolipin hydrolase periplasm n C180 | cardiolipin-tetraoctadecanoyl-n-C180 + H2O => H + 1-2-dioctadecanoyl-sn-glycerol-3-phosphate + Phosphatidylglycerol-dioctadecanoyl-n-C180 | periplasm | - | - | -
PAPA180pp: Phosphatidate phosphatase periplasmic n C180 | H2O + 1-2-dioctadecanoyl-sn-glycerol-3-phosphate => 1-2-Diacyl-sn-glycerol-dioctadecanoyl-n-C180 + Phosphate | periplasm | - | pgpB | -
PLIPA1A180pp: Phospholipase A1 phosphatidate n C180  periplasm | H2O + 1-2-dioctadecanoyl-sn-glycerol-3-phosphate => 2-octadecanoyl-sn-glycerol-3-phosphate + octadecanoate-n-C180 | periplasm | 3.1.1.32 | pldA | -
PLIPA2A180pp: Phospholipase A2 phosphatidate n C180  periplasm | H2O + 1-2-dioctadecanoyl-sn-glycerol-3-phosphate => 1-octadecanoyl-sn-glycerol-3-phosphate + H + octadecanoate-n-C180 | periplasm | 3.1.1.4 | pldA | -
LPLIPAL1A180pp: Lysophospholipase L1 2 acylglycerophosphotidate n C180  periplasm | 1-octadecanoyl-sn-glycerol-3-phosphate + H2O => Glycerol-3-phosphate + H + octadecanoate-n-C180 | periplasm | 3.1.1.5 | tesA | -
PLIPA1G180pp: Phospholipase A1 phosphatidylglycerol n C180  periplasm | H2O + Phosphatidylglycerol-dioctadecanoyl-n-C180 => 2-Acyl-sn-glycero-3-phosphoglycerol-n-C180 + H + octadecanoate-n-C180 | periplasm | - | pldA | -
PLIPA2G180pp: Phospholipase A2 phosphatidylglycerol n C180  periplasm | H2O + Phosphatidylglycerol-dioctadecanoyl-n-C180 => 1-Acyl-sn-glycero-3-phosphoglycerol-n-C180 + H + octadecanoate-n-C180 | periplasm | - | pldA | -
LPLIPAL1G180pp: Lysophospholipase L1 2 acylglycerophosphoglycerol n C180  periplasm | 1-Acyl-sn-glycero-3-phosphoglycerol-n-C180 + H2O => Glycerophosphoglycerol + H + octadecanoate-n-C180 | periplasm | - | tesA | -
CLPNS181pp: cardiolipin synthase periplasmic n C181 | 2 Phosphatidylglycerol-dioctadec-11-enoyl-n-C181 <=> cardiolipin-tetraoctadec-11-enoyl-n-C181 + Glycerol | periplasm | - | cls or ybhO | -
CLPNH181pp: cardiolipin hydrolase periplasm n C181 | cardiolipin-tetraoctadec-11-enoyl-n-C181 + H2O => H + 1-2-dioctadec-11-enoyl-sn-glycerol-3-phosphate + Phosphatidylglycerol-dioctadec-11-enoyl-n-C181 | periplasm | - | - | -
PAPA181pp: Phosphatidate phosphatase periplasmic n C181 | H2O + 1-2-dioctadec-11-enoyl-sn-glycerol-3-phosphate => 1-2-Diacyl-sn-glycerol-dioctadec-11-enoyl-n-C181 + Phosphate | periplasm | - | pgpB | -
PLIPA1A181pp: Phospholipase A1 phosphatidate n C181  periplasm | H2O + 1-2-dioctadec-11-enoyl-sn-glycerol-3-phosphate => 2-octadec-11-enoyl-sn-glycerol-3-phosphate + octadecenoate-n-C181 | periplasm | - | pldA | -
PLIPA2A181pp: Phospholipase A2 phosphatidate n C181  periplasm | H2O + 1-2-dioctadec-11-enoyl-sn-glycerol-3-phosphate => 1-octadec-11-enoyl-sn-glycerol-3-phosphate + H + octadecenoate-n-C181 | periplasm | - | pldA | -
LPLIPAL1A181pp: Lysophospholipase L1 2 acylglycerophosphotidate n C181  periplasm | 1-octadec-11-enoyl-sn-glycerol-3-phosphate + H2O => Glycerol-3-phosphate + H + octadecenoate-n-C181 | periplasm | - | tesA | -
PLIPA1G181pp: Phospholipase A1 phosphatidylglycerol n C181  periplasm | H2O + Phosphatidylglycerol-dioctadec-11-enoyl-n-C181 => 2-Acyl-sn-glycero-3-phosphoglycerol-n-C181 + H + octadecenoate-n-C181 | periplasm | - | pldA | -
PLIPA2G181pp: Phospholipase A2 phosphatidylglycerol n C181  periplasm | H2O + Phosphatidylglycerol-dioctadec-11-enoyl-n-C181 => 1-Acyl-sn-glycero-3-phosphoglycerol-n-C181 + H + octadecenoate-n-C181 | periplasm | - | pldA | -
LPLIPAL1G181pp: Lysophospholipase L1 2 acylglycerophosphoglycerol n C181  periplasm | 1-Acyl-sn-glycero-3-phosphoglycerol-n-C181 + H2O => Glycerophosphoglycerol + H + octadecenoate-n-C181 | periplasm | - | tesA | -
PGPP140pp: phosphatidylglycerol phosphate phosphatase periplasm n C140 | H2O + Phosphatidylglycerophosphate-ditetradecanoyl-n-C140 => Phosphatidylglycerol-ditetradecanoyl-n-C140 + Phosphate | periplasm | - | pgpB or pgpA | -
PGPP141pp: phosphatidylglycerol phosphate phosphatase periplasm n C141 | H2O + Phosphatidylglycerophosphate-ditetradec-7-enoyl-n-C141 => Phosphatidylglycerol-ditetradec-7-enoyl-n-C141 + Phosphate | periplasm | - | pgpA or pgpB | -
PGPP160pp: phosphatidylglycerol phosphate phosphatase periplasm n C160 | H2O + Phosphatidylglycerophosphate-dihexadecanoyl-n-C160 => Phosphatidylglycerol-dihexadecanoyl-n-C160 + Phosphate | periplasm | 3.1.3.27 | pgpA or pgpB | -
PGPP161pp: phosphatidylglycerol phosphate phosphatase periplasm n C161 | H2O + Phosphatidylglycerophosphate-dihexadec-9-enoyl-n-C161 => Phosphatidylglycerol-dihexadec-9-enoyl-n-C161 + Phosphate | periplasm | 3.1.3.27 | pgpB or pgpA | -
PGPP180pp: phosphatidylglycerol phosphate phosphatase periplasm n C180 | H2O + Phosphatidylglycerophosphate-dioctadecanoyl-n-C180 => Phosphatidylglycerol-dioctadecanoyl-n-C180 + Phosphate | periplasm | 3.1.3.27 | pgpB or pgpA | -
PGPP181pp: phosphatidylglycerol phosphate phosphatase periplasm n C181 | H2O + Phosphatidylglycerophosphate-dioctadec-11-enoyl-n-C181 => Phosphatidylglycerol-dioctadec-11-enoyl-n-C181 + Phosphate | periplasm | 3.1.3.27 | pgpA or pgpB | -
PLIPA1E120pp: Phospholipase A1 phosphatidylethanolamine n C120  periplasm | H2O + phosphatidylethanolamine-didodecanoyl-n-C120 => 2-Acyl-sn-glycero-3-phosphoethanolamine-n-C120 + Dodecanoate-n-C120 + H | periplasm | - | pldA | -
PLIPA1E140pp: Phospholipase A1 phosphatidylethanolamine n C140  periplasm | H2O + phosphatidylethanolamine-ditetradecanoyl-n-C140 => 2-Acyl-sn-glycero-3-phosphoethanolamine-n-C140 + H + tetradecanoate-n-C140 | periplasm | - | pldA | -
PLIPA1E141pp: Phospholipase A1 phosphatidylethanolamine n C141  periplasm | H2O + phosphatidylethanolamine-ditetradec-7-enoyl-n-C141 => 2-Acyl-sn-glycero-3-phosphoethanolamine-n-C141 + H + tetradecenoate-n-C141 | periplasm | - | pldA | -
PLIPA1E160pp: Phospholipase A1 phosphatidylethanolamine n C160  periplasm | H2O + phosphatidylethanolamine-dihexadecanoyl-n-C160 => 2-Acyl-sn-glycero-3-phosphoethanolamine-n-C160 + H + Hexadecanoate-n-C160 | periplasm | 3.1.1.32 | pldA | -
PLIPA1E161pp: Phospholipase A1 phosphatidylethanolamine n C161  periplasm | H2O + phosphatidylethanolamine-dihexadec-9enoyl-n-C161 => 2-Acyl-sn-glycero-3-phosphoethanolamine-n-C161 + H + Hexadecenoate-n-C161 | periplasm | - | pldA | -
PLIPA1E180pp: Phospholipase A1 phosphatidylethanolamine n C180  periplasm | H2O + phosphatidylethanolamine-dioctadecanoyl-n-C180 => 2-Acyl-sn-glycero-3-phosphoethanolamine-n-C180 + H + octadecanoate-n-C180 | periplasm | 3.1.1.32 | pldA | -
PLIPA1E181pp: Phospholipase A1 phosphatidylethanolamine n C181  periplasm | H2O + phosphatidylethanolamine-dioctadec-11-enoyl-n-C181 => 2-Acyl-sn-glycero-3-phosphoethanolamine-n-C181 + H + octadecenoate-n-C181 | periplasm | - | pldA | -
PLIPA2E120pp: Phospholipase A2 phosphatidylethanolamine n C120  periplasm | H2O + phosphatidylethanolamine-didodecanoyl-n-C120 => 1-Acyl-sn-glycero-3-phosphoethanolamine-n-C120 + Dodecanoate-n-C120 + H | periplasm | - | pldA | -
LPLIPAL1E120pp: Lysophospholipase L1 2 acylglycerophosphoethanolamine n C120  periplasm | 1-Acyl-sn-glycero-3-phosphoethanolamine-n-C120 + H2O => Dodecanoate-n-C120 + sn-Glycero-3-phosphoethanolamine + H | periplasm | - | tesA | -
GPDDA2pp: Glycerophosphodiester phosphodiesterase Glycerophosphoethanolamine | sn-Glycero-3-phosphoethanolamine + H2O => Ethanolamine + Glycerol-3-phosphate + H | periplasm | 3.1.4.2, 3.1.4.46 | glpQ | -
PLIPA2E140pp: Phospholipase A2 phosphatidylethanolamine n C140  periplasm | H2O + phosphatidylethanolamine-ditetradecanoyl-n-C140 => 1-Acyl-sn-glycero-3-phosphoethanolamine-n-C140 + H + tetradecanoate-n-C140 | periplasm | - | pldA | -
LPLIPAL1E140pp: Lysophospholipase L1 2 acylglycerophosphoethanolamine n C140  periplasm | 1-Acyl-sn-glycero-3-phosphoethanolamine-n-C140 + H2O => sn-Glycero-3-phosphoethanolamine + H + tetradecanoate-n-C140 | periplasm | - | tesA | -
PLIPA2E141pp: Phospholipase A2 phosphatidylethanolamine n C141  periplasm | H2O + phosphatidylethanolamine-ditetradec-7-enoyl-n-C141 => 1-Acyl-sn-glycero-3-phosphoethanolamine-n-C141 + H + tetradecenoate-n-C141 | periplasm | - | pldA | -
LPLIPAL1E141pp: Lysophospholipase L1 2 acylglycerophosphoethanolamine n C141  periplasm | 1-Acyl-sn-glycero-3-phosphoethanolamine-n-C141 + H2O => sn-Glycero-3-phosphoethanolamine + H + tetradecenoate-n-C141 | periplasm | - | tesA | -
PLIPA2E160pp: Phospholipase A2 phosphatidylethanolamine n C160  periplasm | H2O + phosphatidylethanolamine-dihexadecanoyl-n-C160 => 1-Acyl-sn-glycero-3-phosphoethanolamine-n-C160 + H + Hexadecanoate-n-C160 | periplasm | - | pldA | -
LPLIPAL1E160pp: Lysophospholipase L1 2 acylglycerophosphoethanolamine n C160  periplasm | 1-Acyl-sn-glycero-3-phosphoethanolamine-n-C160 + H2O => sn-Glycero-3-phosphoethanolamine + H + Hexadecanoate-n-C160 | periplasm | - | tesA | -
PLIPA2E161pp: Phospholipase A2 phosphatidylethanolamine n C161  periplasm | H2O + phosphatidylethanolamine-dihexadec-9enoyl-n-C161 => 1-Acyl-sn-glycero-3-phosphoethanolamine-n-C161 + H + Hexadecenoate-n-C161 | periplasm | - | pldA | -
LPLIPAL1E161pp: Lysophospholipase L1 2 acylglycerophosphoethanolamine n C161  periplasm | 1-Acyl-sn-glycero-3-phosphoethanolamine-n-C161 + H2O => sn-Glycero-3-phosphoethanolamine + H + Hexadecenoate-n-C161 | periplasm | - | tesA | -
PLIPA2E180pp: Phospholipase A2 phosphatidylethanolamine n C180  periplasm | H2O + phosphatidylethanolamine-dioctadecanoyl-n-C180 => 1-Acyl-sn-glycero-3-phosphoethanolamine-n-C180 + H + octadecanoate-n-C180 | periplasm | - | pldA | -
LPLIPAL1E180pp: Lysophospholipase L1 2 acylglycerophosphoethanolamine n C180  periplasm | 1-Acyl-sn-glycero-3-phosphoethanolamine-n-C180 + H2O => sn-Glycero-3-phosphoethanolamine + H + octadecanoate-n-C180 | periplasm | - | tesA | -
PLIPA2E181pp: Phospholipase A2 phosphatidylethanolamine n C181  periplasm | H2O + phosphatidylethanolamine-dioctadec-11-enoyl-n-C181 => 1-Acyl-sn-glycero-3-phosphoethanolamine-n-C181 + H + octadecenoate-n-C181 | periplasm | - | pldA | -
LPLIPAL1E181pp: Lysophospholipase L1 2 acylglycerophosphoethanolamine n C181  periplasm | 1-Acyl-sn-glycero-3-phosphoethanolamine-n-C181 + H2O => sn-Glycero-3-phosphoethanolamine + H + octadecenoate-n-C181 | periplasm | - | tesA | -
SO3R: Sulfite reductase | 5 H + 3 NADH + Sulfite => 3 H2O + Hydrogen-sulfide + 3 NAD | cytoplasm | - | asrA and asrB and asrC | -
ALPATE160pp: apolipoprotein N acyltransferase phosphatidylethanolamine periplasm | Braun apolipoprotein + phosphatidylethanolamine-dihexadecanoyl-n-C160 => 2-Acyl-sn-glycero-3-phosphoethanolamine-n-C160 + lipoprotein | periplasm | - | lnt and lpp | -